# Peptidoglycan biosynthesis - Lacticaseibacillus paracasei ATCC 334
KEGG pathway lca00550
Organism: Lacticaseibacillus paracasei ATCC 334 (Prokaryotes > Bacteria > Bacilli > Lacticaseibacillus)
The steps and any description are KEGG's general ones. This genome's genes are matched to them by orthology.
Only part of this genome's gene assignments is listed here.
Class: Metabolism > Glycan biosynthesis and metabolism

[Reactions]
* UDP-N-acetyl-alpha-D-glucosamine => UDP-N-acetyl-3-(1-carboxyvinyl)-D-glucosamine. Phosphoenolpyruvate + UDP-N-acetyl-alpha-D-glucosamine <=> UDP-N-acetyl-3-(1-carboxyvinyl)-D-glucosamine + Orthophosphate (R00660, EC 2.5.1.7). Catalysed by UDP-N-acetylglucosamine 1-carboxyvinyltransferase: LSEI_2570.
* UDP-N-acetyl-3-(1-carboxyvinyl)-D-glucosamine => UDP-N-acetylmuramate. UDP-N-acetylmuramate + NAD+ <=> UDP-N-acetyl-3-(1-carboxyvinyl)-D-glucosamine + NADH + H+ (R03191, EC 1.3.1.98). Catalysed by UDP-N-acetylmuramate dehydrogenase: LSEI_1003.
* UDP-N-acetylmuramate => UDP-N-acetylmuramoyl-L-alanine. ATP + UDP-N-acetylmuramate + L-Alanine <=> ADP + Orthophosphate + UDP-N-acetylmuramoyl-L-alanine (R03193, EC 6.3.2.8). Catalysed by UDP-N-acetylmuramate--alanine ligase: LSEI_1711.
* UDP-N-acetylmuramoyl-L-alanine => UDP-N-acetylmuramoyl-L-alanyl-D-glutamate. ATP + UDP-N-acetylmuramoyl-L-alanine + D-Glutamate <=> ADP + Orthophosphate + UDP-N-acetylmuramoyl-L-alanyl-D-glutamate (R02783, EC 6.3.2.9). Catalysed by UDP-N-acetylmuramoylalanine--D-glutamate ligase: LSEI_1271.
* UDP-N-acetylmuramoyl-L-alanyl-gamma-D-glutamyl-L-lysine + D-Alanyl-D-alanine => UDPMurNAc(oyl-L-Ala-D-gamma-Glu-L-Lys-D-Ala-D-Ala). ATP + UDP-N-acetylmuramoyl-L-alanyl-gamma-D-glutamyl-L-lysine + D-Alanyl-D-alanine <=> ADP + Orthophosphate + UDPMurNAc(oyl-L-Ala-D-gamma-Glu-L-Lys-D-Ala-D-Ala) (R04573, EC 6.3.2.10). Catalysed by UDP-N-acetylmuramoyl-tripeptide--D-alanyl-D-alanine ligase: LSEI_2563.
* UDPMurNAc(oyl-L-Ala-D-gamma-Glu-L-Lys-D-Ala-D-Ala) + di-trans,poly-cis-Undecaprenyl phosphate => MurAc(oyl-L-Ala-D-gamma-Glu-L-Lys-D-Ala-D-Ala)-diphospho-undecaprenol. UDPMurNAc(oyl-L-Ala-D-gamma-Glu-L-Lys-D-Ala-D-Ala) + di-trans,poly-cis-Undecaprenyl phosphate <=> UMP + MurAc(oyl-L-Ala-D-gamma-Glu-L-Lys-D-Ala-D-Ala)-diphospho-undecaprenol (R05629, EC 2.7.8.13). Catalysed by phospho-N-acetylmuramoyl-pentapeptide-transferase: LSEI_1270.
* MurAc(oyl-L-Ala-D-gamma-Glu-L-Lys-D-Ala-D-Ala)-diphospho-undecaprenol => Undecaprenyl-diphospho-N-acetylmuramoyl-(N-acetylglucosamine)-L-alanyl-gamma-D-glutamyl-L-lysyl-D-alanyl-D-alanine. MurAc(oyl-L-Ala-D-gamma-Glu-L-Lys-D-Ala-D-Ala)-diphospho-undecaprenol + UDP-N-acetyl-alpha-D-glucosamine <=> Undecaprenyl-diphospho-N-acetylmuramoyl-(N-acetylglucosamine)-L-alanyl-gamma-D-glutamyl-L-lysyl-D-alanyl-D-alanine + UDP (R05662, EC 2.4.1.227). Catalysed by UDP-N-acetylglucosamine--N-acetylmuramyl-(pentapeptide) pyrophosphoryl-undecaprenol N-acetylglucosamine transferase: LSEI_1272.
* Undecaprenyl-diphospho-N-acetylmuramoyl-(N-acetylglucosamine)-L-alanyl-gamma-D-glutamyl-L-lysyl-D-alanyl-D-alanine => Undecaprenyl-diphospho-N-acetylmuramoyl-(N-acetylglucosamine)-L-alanyl-D-isoglutaminyl-L-lysyl-D-alanyl-D-alanine. ATP + Undecaprenyl-diphospho-N-acetylmuramoyl-(N-acetylglucosamine)-L-alanyl-gamma-D-glutamyl-L-lysyl-D-alanyl-D-alanine + Ammonia <=> ADP + Orthophosphate + Undecaprenyl-diphospho-N-acetylmuramoyl-(N-acetylglucosamine)-L-alanyl-D-isoglutaminyl-L-lysyl-D-alanyl-D-alanine (R05030, EC 6.3.5.13). Catalysed by lipid II isoglutaminyl synthase (glutamine-hydrolysing): LSEI_0208; lipid II isoglutaminyl synthase (glutamine-hydrolysing): LSEI_1153.
* UDP-N-acetylmuramoyl-L-alanyl-D-glutamate => UDP-N-acetylmuramoyl-L-alanyl-gamma-D-glutamyl-meso-2,6-diaminopimelate. ATP + UDP-N-acetylmuramoyl-L-alanyl-D-glutamate + meso-2,6-Diaminoheptanedioate <=> ADP + Orthophosphate + UDP-N-acetylmuramoyl-L-alanyl-gamma-D-glutamyl-meso-2,6-diaminopimelate (R02788, EC 6.3.2.13). Catalysed by UDP-N-acetylmuramoyl-L-alanyl-D-glutamate--2,6-diaminopimelate ligase: LSEI_0223.
* UDP-N-acetylmuramoyl-L-alanyl-gamma-D-glutamyl-meso-2,6-diaminopimelate + D-Alanyl-D-alanine => UDP-N-acetylmuramoyl-L-alanyl-D-glutamyl-6-carboxy-L-lysyl-D-alanyl-D-alanine. ATP + UDP-N-acetylmuramoyl-L-alanyl-gamma-D-glutamyl-meso-2,6-diaminopimelate + D-Alanyl-D-alanine <=> ADP + Orthophosphate + UDP-N-acetylmuramoyl-L-alanyl-D-glutamyl-6-carboxy-L-lysyl-D-alanyl-D-alanine (R04617, EC 6.3.2.10). Catalysed by UDP-N-acetylmuramoyl-tripeptide--D-alanyl-D-alanine ligase: LSEI_2563.
* UDP-N-acetylmuramoyl-L-alanyl-D-glutamyl-6-carboxy-L-lysyl-D-alanyl-D-alanine + di-trans,poly-cis-Undecaprenyl phosphate => Undecaprenyl-diphospho-N-acetylmuramoyl-L-alanyl-D-glutamyl-meso-2,6-diaminopimeloyl-D-alanyl-D-alanine. UDP-N-acetylmuramoyl-L-alanyl-D-glutamyl-6-carboxy-L-lysyl-D-alanyl-D-alanine + di-trans,poly-cis-Undecaprenyl phosphate <=> UMP + Undecaprenyl-diphospho-N-acetylmuramoyl-L-alanyl-D-glutamyl-meso-2,6-diaminopimeloyl-D-alanyl-D-alanine (R05630, EC 2.7.8.13). Catalysed by phospho-N-acetylmuramoyl-pentapeptide-transferase: LSEI_1270.
* Undecaprenyl-diphospho-N-acetylmuramoyl-L-alanyl-D-glutamyl-meso-2,6-diaminopimeloyl-D-alanyl-D-alanine => Undecaprenyl-diphospho-N-acetylmuramoyl-(N-acetylglucosamine)-L-alanyl-D-glutamyl-meso-2,6-diaminopimeloyl-D-alanyl-D-alanine. Undecaprenyl-diphospho-N-acetylmuramoyl-L-alanyl-D-glutamyl-meso-2,6-diaminopimeloyl-D-alanyl-D-alanine + UDP-N-acetyl-alpha-D-glucosamine <=> Undecaprenyl-diphospho-N-acetylmuramoyl-(N-acetylglucosamine)-L-alanyl-D-glutamyl-meso-2,6-diaminopimeloyl-D-alanyl-D-alanine + UDP (R05032, EC 2.4.1.227). Catalysed by UDP-N-acetylglucosamine--N-acetylmuramyl-(pentapeptide) pyrophosphoryl-undecaprenol N-acetylglucosamine transferase: LSEI_1272.
* UDP-N-acetyl-3-(1-carboxyvinyl)-D-glucosamine => UDP-N-acetylmuramate. UDP-N-acetylmuramate + NADP+ <=> UDP-N-acetyl-3-(1-carboxyvinyl)-D-glucosamine + NADPH + H+ (R03192, EC 1.3.1.98). Catalysed by UDP-N-acetylmuramate dehydrogenase: LSEI_1003.
* D-Alanine <=> D-Alanyl-D-alanine. ATP + 2 D-Alanine <=> ADP + Orthophosphate + D-Alanyl-D-alanine (R01150, EC 6.3.2.4). Catalysed by D-alanine-D-alanine ligase: LSEI_0143.
* di-trans,poly-cis-Undecaprenol => di-trans,poly-cis-Undecaprenyl phosphate. ATP + di-trans,poly-cis-Undecaprenol <=> ADP + di-trans,poly-cis-Undecaprenyl phosphate (R05626, EC 2.7.1.66). Catalysed by undecaprenol kinase: LSEI_1517.
* trans,trans-Farnesyl diphosphate => di-trans,poly-cis-Undecaprenyl diphosphate. trans,trans-Farnesyl diphosphate + 8 Isopentenyl diphosphate <=> di-trans,poly-cis-Undecaprenyl diphosphate + 8 Diphosphate (R06447, EC 2.5.1.31). Catalysed by undecaprenyl diphosphate synthase: LSEI_1582.
* di-trans,poly-cis-Undecaprenyl diphosphate => di-trans,poly-cis-Undecaprenyl phosphate. di-trans,poly-cis-Undecaprenyl diphosphate + H2O <=> di-trans,poly-cis-Undecaprenyl phosphate + Orthophosphate (R05627, EC 3.6.1.27). Catalysed by undecaprenyl-diphosphatase: LSEI_0906.

[Other genes on the map]
* LSEI_1314: peptidoglycan glycosyltransferase [K03588; EC 2.4.99.28]
* LSEI_0810: penicillin-binding protein 1B [K03693]
* LSEI_1481: penicillin-binding protein 1A [K05366; EC 2.4.99.28, 3.4.16.4]
* LSEI_1173: peptidoglycan glycosyltransferase [K05837; EC 2.4.99.28]
* LSEI_0221: serine-type D-Ala-D-Ala carboxypeptidase (penicillin-binding protein 5/6) [K07258; EC 3.4.16.4]
* LSEI_1269: penicillin-binding protein 2B [K08724]
* LSEI_1725: penicillin-binding protein 2A [K12555; EC 2.4.99.28, 3.4.16.4]
* LSEI_1662: penicillin-binding protein A [K21465]
